GCA_030284685.1 (dienerlab/2026_strain_course): methylaspartate cycle
Organism: an organism or community that the file does not name
16 reactions and 4 genes.

1. L-Glutamate:NAD+ oxidoreductase (deaminating) (rxn00182_c0), EC 1.4.1.3
   H2O + NAD + L-Glutamate <=> H+ + NADH + NH3 + 2-Oxoglutarate  (cytosol)
   Genes: JASUZV010000006_1_4

2. acetyl-CoA:oxaloacetate C-acetyltransferase (thioester-hydrolysing) (rxn00256_c0), EC 2.3.3.3, 2.3.3.16, 2.3.3.1
   H2O + Acetyl-CoA + Oxaloacetate => H+ + CoA + Citrate  (cytosol)
   Genes: JASUZV010000005_1_63

3. citrate hydroxymutase (rxn00973_c0), EC 4.2.1.3
   Citrate <=> Isocitrate  (cytosol)
   Genes: JASUZV010000005_1_64

4. Isocitrate:NADP+ oxidoreductase (decarboxylating) (rxn00198_c0), EC 1.1.1.42
   NADP + Isocitrate => CO2 + NADPH + 2-Oxoglutarate  (cytosol)
   Genes: JASUZV010000005_1_62

5. Isocitrate:NADP+ oxidoreductase (decarboxylating) (rxn01387_c0), EC 1.1.1.42
   NADP + Isocitrate <=> H+ + NADPH + Oxalosuccinate  (cytosol)
   Genes: JASUZV010000005_1_62

6. oxalosuccinate carboxy-lyase (2-oxoglutarate-forming) (rxn00199_c0), EC 1.1.1.42
   H+ + Oxalosuccinate => CO2 + 2-Oxoglutarate  (cytosol)
   Genes: JASUZV010000005_1_62

7. Isocitrate:NADP+ oxidoreductase (rxn15278_c0), EC 1.1.1.42
   NADP + D-threo-Isocitric acid <=> H+ + NADPH + Oxalosuccinate  (cytosol)
   Genes: JASUZV010000005_1_62

8. Isocitrate:NADP+ oxidoreductase (rxn15279_c0), EC 1.1.1.42
   NADP + D-erythro-Isocitric acid <=> H+ + NADPH + Oxalosuccinate  (cytosol)
   Genes: JASUZV010000005_1_62

9. isocitrate hydro-lyase (cis-aconitate-forming) (rxn01388_c0), EC 4.2.1.3
   Isocitrate <=> H2O + cis-Aconitate  (cytosol)
   Genes: JASUZV010000005_1_64

10. citrate hydro-lyase (cis-aconitate-forming) (rxn00974_c0), EC 4.2.1.3
   Citrate <=> H2O + cis-Aconitate  (cytosol)
   Genes: JASUZV010000005_1_64

11. isocitrate hydro-lyase (cis-aconitate-forming) (rxn15280_c0), EC 4.2.1.3
   D-threo-Isocitric acid <=> H2O + cis-Aconitate  (cytosol)
   Genes: JASUZV010000005_1_64

12. isocitrate hydro-lyase (cis-aconitate-forming) (rxn15281_c0), EC 4.2.1.3
   D-erythro-Isocitric acid <=> H2O + cis-Aconitate  (cytosol)
   Genes: JASUZV010000005_1_64

13. citrate hydroxymutase (rxn15171_c0), EC 4.2.1.3
   Citrate <=> D-threo-Isocitric acid  (cytosol)
   Genes: JASUZV010000005_1_64

14. Isocitrate:NADP+ oxidoreductase (decarboxylating) (rxn15022_c0), EC 1.1.1.42
   NADP + D-threo-Isocitric acid => CO2 + NADPH + 2-Oxoglutarate  (cytosol)
   Genes: JASUZV010000005_1_62

15. citrate hydroxymutase (rxn15172_c0), EC 4.2.1.3
   Citrate <=> D-erythro-Isocitric acid  (cytosol)
   Genes: JASUZV010000005_1_64

16. Isocitrate:NADP+ oxidoreductase (decarboxylating) (rxn15023_c0), EC 1.1.1.42
   NADP + D-erythro-Isocitric acid => CO2 + NADPH + 2-Oxoglutarate  (cytosol)
   Genes: JASUZV010000005_1_62